One subsystem of 997890.6 (emmamglass/PATHGENN), a genome-scale metabolic model of Bacteroides uniformis CL03T12C37: 3 reactions and 3 genes.
The model file names no subsystems; reactions are grouped by the subsystem or pathway that their identifiers have in BiGG, VMH, KEGG or MetaCyc, so a group may be only a fragment of its pathway.
Gene identifiers with a prefix, such as pstg:E8M01_18255, appear to be sequence matches in KEGG and can belong to other species.

- Vanillin + H2O + NAD <-> Vanillate + NADH + 2 H+ in the cytosol. vanillin:NAD oxidoreductase (EC 1.2.1.67), encoded by pstg:E8M01_18255.
- Benzamide + H2O -> Benzoate + NH3 in the cytosol. Acylamide aminohydrolase (EC 3.5.1.4), encoded by lagg:B0E33_10030.
- 4-Nitrophenyl phosphate + H2O <-> PNP + Phosphate in the cytosol. 4-Nitrophenylphosphatase (EC 3.1.3.1, 3.1.3.2, 3.1.3.41), encoded by halm:FCF25_07580.

Genes: pstg:E8M01_18255, lagg:B0E33_10030, halm:FCF25_07580

Subsystem: Aminobenzoate degradation